One subsystem of EMBL GEMs Prevotella enoeca F0113, a genome-scale metabolic model of Prevotella enoeca F0113: 66 reactions and 3 genes.
The model file names no subsystems; reactions are grouped by the subsystem or pathway that their identifiers have in BiGG, VMH, KEGG or MetaCyc, so a group may be only a fragment of its pathway.

1. 23cAMP transport via diffusion (extracellular to periplasm)
   2',3'-Cyclic AMP [extracellular space] ⇌ 2',3'-Cyclic AMP [periplasm]

2. 23cCMP transport via diffusion (extracellular to periplasm)
   2',3'-Cyclic CMP [extracellular space] ⇌ 2',3'-Cyclic CMP [periplasm]

3. 23cGMP transport via diffusion (extracellular to periplasm)
   2',3'-Cyclic GMP [extracellular space] ⇌ 2',3'-Cyclic GMP [periplasm]

4. 23cUMP transport via diffusion (extracellular to periplasm)
   2',3'-Cyclic UMP [extracellular space] ⇌ 2',3'-Cyclic UMP [periplasm]

5. Acetate transport via diffusion (extracellular to periplasm)
   Acetate [extracellular space] ⇌ Acetate [periplasm]
   Genes: WP_025066512.1

6. Adenine transport via diffusion (extracellular to periplasm)
   Adenine [extracellular space] ⇌ Adenine [periplasm]

7. D-alanyl-D-alanine (DalaDala) transport via diffusion (extracellular to periplasm)
   D-Alanyl-D-alanine [extracellular space] ⇌ D-Alanyl-D-alanine [periplasm]

8. L-asparagine transport via diffusion (extracellular to periplasm)
   L-Asparagine [extracellular space] ⇌ L-Asparagine [periplasm]

9. Butyrate transport via diffusion (extracellular to periplasm)
   Butyrate (n-C4:0) [extracellular space] ⇌ Butyrate (n-C4:0) [periplasm]
   Genes: WP_025066512.1

10. Calcium (Ca+2) transport via diffusion (extracellular to periplasm), EC 3.6.3.8
   Calcium [extracellular space] ⇌ Calcium [periplasm]
   Genes: WP_025066512.1

11. Cadmium (Cd+2) transport via diffusion (extracellular to periplasm)
   Cadmium [extracellular space] ⇌ Cadmium [periplasm]
   Genes: WP_025066512.1

12. Chloride (Cl-1) transport via diffusion (extracellular to periplasm)
   Chloride [extracellular space] ⇌ Chloride [periplasm]
   Genes: WP_025066512.1

13. CO2 transport via diffusion (extracellular to periplasm)
   CO2 [extracellular space] ⇌ CO2 [periplasm]
   Genes: WP_025066512.1

14. Cobalt (Co+2) transport via diffusion (extracellular to periplasm)
   Co2+ [extracellular space] ⇌ Co2+ [periplasm]
   Genes: WP_025066512.1

15. Copper (Cu+2) transport via diffusion (extracellular to periplasm)
   Cu2+ [extracellular space] ⇌ Cu2+ [periplasm]
   Genes: WP_025066512.1

16. D-Alanine transport via diffusion (extracellular to periplasm)
   D-Alanine [extracellular space] ⇌ D-Alanine [periplasm]

17. DAMP transport via diffusion (extracellular to periplasm)
   DAMP [extracellular space] ⇌ DAMP [periplasm]

18. D-arabinose transport via diffusion (extracellular to periplasm)
   D Arabinose [extracellular space] ⇌ D Arabinose [periplasm]
   Genes: WP_025065255.1

19. Decanoate transport via diffusion (extracellular to periplasm)
   Decanoate (n-C10:0) [extracellular space] ⇌ Decanoate (n-C10:0) [periplasm]

20. DCMP transport via diffusion (extracellular to periplasm)
   DCMP [extracellular space] ⇌ DCMP [periplasm]

21. DGMP transport via diffusion (extracellular to periplasm)
   DGMP [extracellular space] ⇌ DGMP [periplasm]

22. DIMP transport via diffusion (extracellular to periplasm)
   DIMP [extracellular space] ⇌ DIMP [periplasm]

23. DUMP transport via diffusion (extracellular to periplasm)
   DUMP [extracellular space] ⇌ DUMP [periplasm]

24. Ethanol transport via diffusion (extracellular to periplasm)
   Ethanol [extracellular space] ⇌ Ethanol [periplasm]
   Genes: WP_025066512.1

25. Iron (II) transport via diffusion (extracellular to periplasm)
   Fe2+ [extracellular space] ⇌ Fe2+ [periplasm]
   Genes: WP_025066512.1

26. Iron (III) transport via diffusion (extracellular to periplasm)
   Fe3+ [extracellular space] ⇌ Fe3+ [periplasm]
   Genes: WP_025066512.1

27. Formate transport via diffusion (extracellular to periplasm)
   Formate [extracellular space] ⇌ Formate [periplasm]
   Genes: WP_025066512.1

28. L-fucose transport via diffusion (extracellular to periplasm)
   L-Fucose [extracellular space] ⇌ L-Fucose [periplasm]

29. Glycero-3-phosphoethanolamine transport via diffusion (extracellular to periplasm)
   Sn-Glycero-3-phosphoethanolamine [extracellular space] ⇌ Sn-Glycero-3-phosphoethanolamine [periplasm]

30. D-glucarate transport via diffusion (extracellular to periplasm)
   D-Glucarate [extracellular space] ⇌ D-Glucarate [periplasm]

31. D-glucuronat transport via diffusion (extracellular to periplasm)
   D-Glucuronate [extracellular space] ⇌ D-Glucuronate [periplasm]
   Genes: WP_025066512.1

32. L-glutamine transport via diffusion (extracellular to periplasm)
   L-Glutamine [extracellular space] ⇌ L-Glutamine [periplasm]

33. L-glutamate transport via diffusion (extracellular to periplasm)
   L-Glutamate [extracellular space] ⇌ L-Glutamate [periplasm]

34. Glycerol transport via diffusion (extracellular to periplasm)
   Glycerol [extracellular space] ⇌ Glycerol [periplasm]
   Genes: WP_025066512.1

35. H2O transport via diffusion (extracellular to periplasm)
   H2O [extracellular space] ⇌ H2O [periplasm]
   Genes: WP_025066512.1 or WP_060544465.1 (can also be spontaneous)

36. Hydrogen transport via diffusion (extracellular to periplasm)
   H2 [extracellular space] ⇌ H2 [periplasm]
   Genes: WP_025066512.1

37. Proton transport via diffusion (extracellular to periplasm)
   H+ [extracellular space] ⇌ H+ [periplasm]
   Genes: WP_025066512.1

38. Hexanoate transport via diffusion (extracellular to periplasm)
   Hexanoate (n-C6:0) [extracellular space] ⇌ Hexanoate (n-C6:0) [periplasm]

39. Hypoxanthine transport via diffusion (extracellular to periplasm)
   Hypoxanthine [extracellular space] ⇌ Hypoxanthine [periplasm]
   Genes: WP_025066512.1

40. L-isoleucine transport via diffusion (extracellular to periplasm)
   L-Isoleucine [extracellular space] ⇌ L-Isoleucine [periplasm]
   Genes: WP_025066512.1

41. IMP transport via diffusion (extracellular to periplasm)
   IMP [extracellular space] ⇌ IMP [periplasm]

42. Potassium transport via diffusion (extracellular to periplasm)
   Potassium [extracellular space] ⇌ Potassium [periplasm]
   Genes: WP_025066512.1

43. L-alanyl-L-glutamate transport via diffusion (extracellular to periplasm)
   L-alanine-L-glutamate [extracellular space] ⇌ L-alanine-L-glutamate [periplasm]

44. L-leucine transport via diffusion (extracellular to periplasm)
   L-Leucine [extracellular space] ⇌ L-Leucine [periplasm]
   Genes: WP_025066512.1

45. Malate transport via diffusion (extracellular to periplasm)
   L-Malate [extracellular space] ⇌ L-Malate [periplasm]

46. Methanol transport via diffusion (extracellular to periplasm)
   Methanol [extracellular space] ⇌ Methanol [periplasm]
   Genes: WP_025066512.1

47. Magnesium (Mg+2) transport via diffusion (extracellular to periplasm)
   Magnesium [extracellular space] ⇌ Magnesium [periplasm]
   Genes: WP_025066512.1

48. Sodium transport via diffusion (extracellular to periplasm)
   Sodium [extracellular space] ⇌ Sodium [periplasm]
   Genes: WP_025066512.1

49. Ammonia transport via diffusion (extracellular to periplasm)
   Ammonium [extracellular space] ⇌ Ammonium [periplasm]
   Genes: WP_025066512.1 (can also be spontaneous)

50. Nickel transport via diffusion (extracellular to periplasm)
   Nickel [extracellular space] ⇌ Nickel [periplasm]
   Genes: WP_025066512.1

51. NMN transport via diffusion (extracellular to periplasm)
   NMN [extracellular space] ⇌ NMN [periplasm]

52. Nitrite transport via diffusion (extracellular to periplasm)
   Nitrite [extracellular space] ⇌ Nitrite [periplasm]
   Genes: WP_025066512.1

53. Nitrate transport via diffusion (extracellular to periplasm)
   Nitrate [extracellular space] ⇌ Nitrate [periplasm]
   Genes: WP_025066512.1

54. Octanoate transport via diffusion (extracellular to periplasm)
   Octanoate (n-C8:0) [extracellular space] ⇌ Octanoate (n-C8:0) [periplasm]

55. Phosphate transport via diffusion (extracellular to periplasm)
   Phosphate [extracellular space] ⇌ Phosphate [periplasm]
   Genes: WP_025066512.1

56. L-Prolinylglycine transport via diffusion (extracellular to periplasm)
   L-Prolinylglycine [extracellular space] ⇌ L-Prolinylglycine [periplasm]

57. Putrescine transport via diffusion (extracellular to periplasm)
   Putrescine [extracellular space] ⇌ Putrescine [periplasm]

58. Pyruvate transport via diffusion (extracellular to periplasm)
   Pyruvate [extracellular space] ⇌ Pyruvate [periplasm]
   Genes: WP_025066512.1

59. Sulfate transport via diffusion (extracellular to periplasm)
   Sulfate [extracellular space] ⇌ Sulfate [periplasm]
   Genes: WP_025066512.1

60. D-tartrate transport via diffusion (extracellular to periplasm)
   D-tartrate [extracellular space] ⇌ D-tartrate [periplasm]

61. Thymidine transport via diffusion (extracellular to periplasm)
   Thymidine [extracellular space] ⇌ Thymidine [periplasm]

62. UMP transport via diffusion (extracellular to periplasm)
   UMP [extracellular space] ⇌ UMP [periplasm]

63. L-valine transport via diffusion (extracellular to periplasm)
   L-Valine [extracellular space] ⇌ L-Valine [periplasm]
   Genes: WP_025066512.1

64. Xanthine transport via diffusion (extracellular to periplasm)
   Xanthine [extracellular space] ⇌ Xanthine [periplasm]

65. Xanthosine transport via diffusion (extracellular to periplasm)
   Xanthosine [extracellular space] ⇌ Xanthosine [periplasm]

66. Zinc (Zn+2) transport via diffusion (extracellular to periplasm)
   Zinc [extracellular space] ⇌ Zinc [periplasm]
   Genes: WP_025066512.1

Genes: WP_025066512.1, WP_025065255.1, WP_060544465.1

Subsystem: Transport, Outer Membrane Porin